Ubiquinone and other terpenoid-quinone biosynthesis in Moraxella catarrhalis 46P47B1
Subsystem of AGORA2 Moraxella catarrhalis 46P47B1, a genome-scale metabolic model of Moraxella catarrhalis 46P47B1, version 2.01. It holds 14 reactions and 8 genes.
Reactions are grouped by the subsystem they have in other AGORA2 strains.

reaction | equation | compartment | EC | gene rule | PMID
oxidoreductase | 2-Octaprenyl-3-methyl-6-methoxy-1,4-benzoquinone + NADPH + O2 → H2O + NADP+ + 2-Octaprenyl-3-methyl-5-hydroxy-6-methoxy-1,4-benzoquinone | cytoplasm | 1.14.13.- | 857578.3.1135_16.peg | -
3-demethylubiquinone-9 3-o-methyltransferase | S-Adenosyl-L-methionine + 2-Octaprenyl-3-methyl-5-hydroxy-6-methoxy-1,4-benzoquinone ⇌ S-Adenosyl-L-homocysteine + Ubiquinone-8 | cytoplasm | 2.1.1.64 | 857578.3.1333_11.peg or 857578.3.1333_11.peg or 857578.3.205_11.peg or 857578.3.205_11.peg | -
S-adenosylmethione:2-demthylmenaquinone methyltransferase (menaquinone 8) | 2-Demethylmenaquinone 8 + S-Adenosyl-L-methionine ⇌ S-Adenosyl-L-homocysteine + H+ + Menaquinone 8 | cytoplasm | - | 857578.3.123.peg | -
S-adenosylmethione:2-demthylmenaquinole methyltransferase (menaquinone 8) | 2-Demethylmenaquinol 8 + S-Adenosyl-L-methionine → S-Adenosyl-L-homocysteine + H+ + Menaquinol 8 | cytoplasm | 2.1.1.163 | - | -
Chorismate pyruvate lyase | chorismate → 4-hydroxybenzoate + Pyruvate | cytoplasm | 4.1.3.40 | 857578.3.1229_1.peg | -
Hydroxybenzoate octaprenyltransferase | 4-hydroxybenzoate + all-trans-Octaprenyl diphosphate → 3-Octaprenyl-4-hydroxybenzoate + Diphosphate | cytoplasm | 2.5.1.39 | 857578.3.173_4.peg | -
Octaprenyl-hydroxybenzoate decarboxylase | 3-Octaprenyl-4-hydroxybenzoate + H+ → 2-Octaprenylphenol + CO2 | cytoplasm | 4.1.1.- | 857578.3.501_7.peg | -
2-Octaprenylphenol hydroxylase (anaerobic) | 2-Octaprenylphenol + 2 ATP + 3 H2O + NAD+ → 2-Octaprenyl-6-hydroxyphenol + 2 ADP + 3 H+ + NADH + 2 phosphate | cytoplasm | - | - | -
2-octaprenyl-6-hydroxyphenol methylase | 2-Octaprenyl-6-hydroxyphenol + S-Adenosyl-L-methionine → 2-Octaprenyl-6-methoxyphenol + S-Adenosyl-L-homocysteine + H+ | cytoplasm | 2.1.1.222, 2.1.1.64 | 857578.3.1333_11.peg or 857578.3.1333_11.peg or 857578.3.205_11.peg or 857578.3.205_11.peg | -
2-octaprenyl-6-methoxyphenol hydroxylase | 2-Octaprenyl-6-methoxyphenol + O2 → 2-Octaprenyl-6-methoxy-1,4-benzoquinone + H2O | cytoplasm | 1.14.13.- | 857578.3.1808.peg | -
2-octaprenyl-6-methoxyphenol hydroxylase (anaerobic) | 2-Octaprenyl-6-methoxyphenol + 2 ATP + 3 H2O + NAD+ → 2-Octaprenyl-6-methoxy-1,4-benzoquinol + 2 ADP + 3 H+ + NADH + 2 phosphate | cytoplasm | 1.14.13.- | - | -
2-Octaprenyl-6-methoxy-benzoquinol methylase | 2-Octaprenyl-6-methoxy-1,4-benzoquinol + S-Adenosyl-L-methionine → 2-Octaprenyl-3-methyl-6-methoxy- 1,4-benzoquinol + S-Adenosyl-L-homocysteine + H+ | cytoplasm | 2.1.1.201 | - | -
2-Octaprenyl-3-methyl-6-methoxy-1,4-benzoquinol hydroxylase (anaerobic) | 2-Octaprenyl-3-methyl-6-methoxy- 1,4-benzoquinol + 2 ATP + 3 H2O + NAD+ → 2-Octaprenyl-3-methyl-5-hydroxy-6-methoxy-1,4-benzoquinol + 2 ADP + 3 H+ + NADH + 2 phosphate | cytoplasm | 1.14.13.- | - | -
3-Dimethylubiquinonol 3-methyltransferase | 2-Octaprenyl-3-methyl-5-hydroxy-6-methoxy-1,4-benzoquinol + S-Adenosyl-L-methionine → S-Adenosyl-L-homocysteine + H+ + Ubiquinol-8 | cytoplasm | 2.1.1.64 | - | -